# Biosynthesis of secondary metabolites - Kitasatospora setae (part 1 of 3)
KEGG pathway ksk01110
Organism: Kitasatospora setae (Prokaryotes > Bacteria > Actinomycetota > Kitasatospora)
Genes are placed on KEGG's reference pathway by orthology. The organism may not use every step.
Class: Pathway map

Valine/isoleucine biosynthesis, pyruvate => valine / 2-oxobutanoate => isoleucine (module M00019, complete in this genome):
(1) Pyruvate <=> (S)-2-Acetolactate. (S)-2-Acetolactate + CO2 <=> 2 Pyruvate (R00226, EC 2.2.1.6). Catalysed by acetolactate synthase I/II/III large subunit: ilvB (KSE_51180); acetolactate synthase I/III small subunit: ilvN (KSE_51190).
(2) (S)-2-Acetolactate <=> 3-Hydroxy-3-methyl-2-oxobutanoic acid (R05071, EC 1.1.1.86). Catalysed by ketol-acid reductoisomerase: ilvC (KSE_51200).
(3) 3-Hydroxy-3-methyl-2-oxobutanoic acid <=> (R)-2,3-Dihydroxy-3-methylbutanoate. (R)-2,3-Dihydroxy-3-methylbutanoate + NADP+ <=> 3-Hydroxy-3-methyl-2-oxobutanoic acid + NADPH + H+ (R04440, EC 1.1.1.86). Catalysed by ketol-acid reductoisomerase: ilvC.
Alternative to steps 2-3: (S)-2-Acetolactate => (R)-2,3-Dihydroxy-3-methylbutanoate. (R)-2,3-Dihydroxy-3-methylbutanoate + NADP+ <=> (S)-2-Acetolactate + NADPH + H+ (R04439, EC 1.1.1.86). Catalysed by ketol-acid reductoisomerase: ilvC.
(4) (R)-2,3-Dihydroxy-3-methylbutanoate <=> 3-Methyl-2-oxobutanoic acid. (R)-2,3-Dihydroxy-3-methylbutanoate <=> 3-Methyl-2-oxobutanoic acid + H2O (R04441, EC 4.2.1.9). Catalysed by dihydroxy-acid dehydratase: ilvD (KSE_33850).
(5) 3-Methyl-2-oxobutanoic acid <=> L-Valine. L-Valine + 2-Oxoglutarate <=> 3-Methyl-2-oxobutanoic acid + L-Glutamate (R01214, EC 2.6.1.42). Catalysed by branched-chain amino acid aminotransferase: KSE_14640, ilvE2 (KSE_28220), ilvE1 (KSE_51250).
(6) New starting compound: 2-Oxobutanoate <=> (S)-2-Aceto-2-hydroxybutanoate. Pyruvate + 2-Oxobutanoate <=> (S)-2-Aceto-2-hydroxybutanoate + CO2 (R08648, EC 2.2.1.6). Catalysed by acetolactate synthase I/II/III large subunit: ilvB; acetolactate synthase I/III small subunit: ilvN.
(7) (S)-2-Aceto-2-hydroxybutanoate <=> (R)-3-Hydroxy-3-methyl-2-oxopentanoate (R05069, EC 1.1.1.86). Catalysed by ketol-acid reductoisomerase: ilvC.
(8) (R)-3-Hydroxy-3-methyl-2-oxopentanoate <=> (R)-2,3-Dihydroxy-3-methylpentanoate. (R)-2,3-Dihydroxy-3-methylpentanoate + NADP+ <=> (R)-3-Hydroxy-3-methyl-2-oxopentanoate + NADPH + H+ (R05068, EC 1.1.1.86). Catalysed by ketol-acid reductoisomerase: ilvC.
(9) (R)-2,3-Dihydroxy-3-methylpentanoate <=> (S)-3-Methyl-2-oxopentanoic acid. (R)-2,3-Dihydroxy-3-methylpentanoate <=> (S)-3-Methyl-2-oxopentanoic acid + H2O (R05070, EC 4.2.1.9). Catalysed by dihydroxy-acid dehydratase: ilvD.
(10) (S)-3-Methyl-2-oxopentanoic acid <=> L-Isoleucine. L-Isoleucine + 2-Oxoglutarate <=> (S)-3-Methyl-2-oxopentanoic acid + L-Glutamate (R02199, EC 2.6.1.42). Catalysed by branched-chain amino acid aminotransferase: KSE_14640, ilvE2, ilvE1.

Histidine biosynthesis, PRPP => histidine (module M00026, complete in this genome):
(1) 5-Phospho-alpha-D-ribose 1-diphosphate <=> 1-(5-Phospho-D-ribosyl)-ATP. 1-(5-Phospho-D-ribosyl)-ATP + Diphosphate <=> ATP + 5-Phospho-alpha-D-ribose 1-diphosphate (R01071, EC 2.4.2.17). Catalysed by ATP phosphoribosyltransferase: hisG (KSE_11570).
(2) 1-(5-Phospho-D-ribosyl)-ATP <=> Phosphoribosyl-AMP. 1-(5-Phospho-D-ribosyl)-ATP + H2O <=> Phosphoribosyl-AMP + Diphosphate (R04035, EC 3.6.1.31). Catalysed by phosphoribosyl-ATP pyrophosphohydrolase: hisE (KSE_11580).
(3) Phosphoribosyl-AMP <=> 5-(5-Phospho-D-ribosylaminoformimino)-1-(5-phosphoribosyl)-imidazole-4-carboxamide. Phosphoribosyl-AMP + H2O <=> 5-(5-Phospho-D-ribosylaminoformimino)-1-(5-phosphoribosyl)-imidazole-4-carboxamide (R04037, EC 3.5.4.19). Catalysed by phosphoribosyl-AMP cyclohydrolase: hisI (KSE_20560).
(4) 5-(5-Phospho-D-ribosylaminoformimino)-1-(5-phosphoribosyl)-imidazole-4-carboxamide <=> N-(5'-Phospho-D-1'-ribulosylformimino)-5-amino-1-(5''-phospho-D-ribosyl)-4-imidazolecarboxamide (R04640, EC 5.3.1.16). Catalysed by phosphoribosyl isomerase A: hisA_trpF (KSE_20650).
(5) N-(5'-Phospho-D-1'-ribulosylformimino)-5-amino-1-(5''-phospho-D-ribosyl)-4-imidazolecarboxamide <=> D-erythro-1-(Imidazol-4-yl)glycerol 3-phosphate. N-(5'-Phospho-D-1'-ribulosylformimino)-5-amino-1-(5''-phospho-D-ribosyl)-4-imidazolecarboxamide + L-Glutamine <=> D-erythro-1-(Imidazol-4-yl)glycerol 3-phosphate + 1-(5'-Phosphoribosyl)-5-amino-4-imidazolecarboxamide + L-Glutamate (R04558, EC 4.3.2.10). Catalysed by imidazole glycerol-phosphate synthase subunit HisF: hisF (KSE_20630); imidazole glycerol-phosphate synthase subunit HisH: hisH (KSE_20660).
(6) D-erythro-1-(Imidazol-4-yl)glycerol 3-phosphate <=> 3-(Imidazol-4-yl)-2-oxopropyl phosphate. D-erythro-1-(Imidazol-4-yl)glycerol 3-phosphate <=> 3-(Imidazol-4-yl)-2-oxopropyl phosphate + H2O (R03457, EC 4.2.1.19). Catalysed by imidazoleglycerol-phosphate dehydratase: hisB (KSE_20680).
(7) 3-(Imidazol-4-yl)-2-oxopropyl phosphate <=> L-Histidinol phosphate. L-Histidinol phosphate + 2-Oxoglutarate <=> 3-(Imidazol-4-yl)-2-oxopropyl phosphate + L-Glutamate (R03243, EC 2.6.1.9). Catalysed by histidinol-phosphate aminotransferase: hisC (KSE_20690), pat (KSE_40050), cobC (KSE_56240).
(8) L-Histidinol phosphate <=> L-Histidinol. L-Histidinol phosphate + H2O <=> L-Histidinol + Orthophosphate (R03013, EC 3.1.3.15). Catalysed by histidinol-phosphatase: KSE_20920, KSE_49130.
(9) L-Histidinol <=> L-Histidinal. L-Histidinol + NAD+ <=> L-Histidinal + NADH + H+ (R03012, EC 1.1.1.23). Catalysed by histidinol dehydrogenase: hisD (KSE_20700).
(10) L-Histidinal <=> L-Histidine. L-Histidinal + H2O + NAD+ <=> L-Histidine + NADH + H+ (R01163, EC 1.1.1.23). Catalysed by histidinol dehydrogenase: hisD.

Heme biosynthesis, plants and bacteria, glutamate => heme (module M00121, complete in this genome):
(1) L-Glutamate <=> L-Glutamyl-tRNA(Glu). tRNA(Glu) + L-Glutamate + ATP <=> L-Glutamyl-tRNA(Glu) + Diphosphate + AMP (R05578, EC 6.1.1.17). Catalysed by glutamyl-tRNA synthetase: gltX (KSE_51380).
(2) L-Glutamyl-tRNA(Glu) <=> (S)-4-Amino-5-oxopentanoate. L-Glutamyl-tRNA(Glu) + NADPH + H+ <=> (S)-4-Amino-5-oxopentanoate + tRNA(Glu) + NADP+ (R04109, EC 1.2.1.70). Catalysed by glutamyl-tRNA reductase: hemA (KSE_33630).
(3) (S)-4-Amino-5-oxopentanoate <=> 5-Aminolevulinate. 5-Aminolevulinate <=> (S)-4-Amino-5-oxopentanoate (R02272, EC 5.4.3.8). Catalysed by glutamate-1-semialdehyde 2,1-aminomutase: hemL (KSE_33300).
(4) 5-Aminolevulinate <=> Porphobilinogen. 2 5-Aminolevulinate <=> Porphobilinogen + 2 H2O (R00036, EC 4.2.1.24). Catalysed by porphobilinogen synthase: hemB (KSE_33600).
(5) Porphobilinogen <=> Hydroxymethylbilane. 4 Porphobilinogen + H2O <=> Hydroxymethylbilane + 4 Ammonia (R00084, EC 2.5.1.61). Catalysed by hydroxymethylbilane synthase: hemC3 (KSE_17950), hemC2 (KSE_23210), hemC1 (KSE_33620).
(6) Hydroxymethylbilane <=> Uroporphyrinogen III. Hydroxymethylbilane <=> Uroporphyrinogen III + H2O (R03165, EC 4.2.1.75). Catalysed by uroporphyrinogen-III synthase: KSE_28830; uroporphyrinogen III methyltransferase / synthase: cobA_hemD (KSE_33610).
(7) Uroporphyrinogen III <=> Coproporphyrinogen III. Uroporphyrinogen III <=> Coproporphyrinogen III + 4 CO2 (R03197, EC 4.1.1.37). Catalysed by uroporphyrinogen decarboxylase: hemE (KSE_55110).
(8) Coproporphyrinogen III <=> Protoporphyrinogen IX. Coproporphyrinogen III + 2 S-Adenosyl-L-methionine <=> Protoporphyrinogen IX + 2 CO2 + 2 L-Methionine + 2 5'-Deoxyadenosine (R06895, EC 1.3.98.3). Catalysed by oxygen-independent coproporphyrinogen III oxidase: hemN2 (KSE_49850).
(9) Protoporphyrinogen IX <=> Protoporphyrin. Protoporphyrinogen IX + 3 Oxygen <=> Protoporphyrin + 3 Hydrogen peroxide (R03222, EC 1.3.3.4). Catalysed by protoporphyrinogen/coproporphyrinogen III oxidase: KSE_15480, KSE_55130.
(10) Protoporphyrin <=> Heme. Protoporphyrin + Fe2+ <=> Heme + 2 H+ (R00310, EC 4.98.1.1). Catalysed by protoporphyrin/coproporphyrin ferrochelatase: hemH (KSE_54300).

Riboflavin biosynthesis, plants and bacteria, GTP => riboflavin/FMN/FAD (module M00125, complete in this genome):
(1) GTP <=> 2,5-Diamino-6-(5-phospho-D-ribosylamino)pyrimidin-4(3H)-one. GTP + 4 H2O <=> Formate + 2,5-Diamino-6-(5-phospho-D-ribosylamino)pyrimidin-4(3H)-one + 2 Orthophosphate (R00425, EC 3.5.4.25). Catalysed by GTP cyclohydrolase II: ribA3 (KSE_59160), ribA2 (KSE_64690); 3,4-dihydroxy 2-butanone 4-phosphate synthase / GTP cyclohydrolase II: ribB_ribA1 (KSE_11600).
(2) 2,5-Diamino-6-(5-phospho-D-ribosylamino)pyrimidin-4(3H)-one <=> 5-Amino-6-(5'-phosphoribosylamino)uracil. 2,5-Diamino-6-(5-phospho-D-ribosylamino)pyrimidin-4(3H)-one + H2O <=> 5-Amino-6-(5'-phosphoribosylamino)uracil + Ammonia (R03459, EC 3.5.4.26). Catalysed by diaminohydroxyphosphoribosylaminopyrimidine deaminase / 5-amino-6-(5-phosphoribosylamino)uracil reductase: KSE_48050.
(3) 5-Amino-6-(5'-phosphoribosylamino)uracil <=> 5-Amino-6-(5'-phospho-D-ribitylamino)uracil. 5-Amino-6-(5'-phospho-D-ribitylamino)uracil + NADP+ <=> 5-Amino-6-(5'-phosphoribosylamino)uracil + NADPH + H+ (R03458, EC 1.1.1.193). Catalysed by diaminohydroxyphosphoribosylaminopyrimidine deaminase / 5-amino-6-(5-phosphoribosylamino)uracil reductase: KSE_48050.
(4) 5-Amino-6-(5'-phospho-D-ribitylamino)uracil <=> 5-Amino-6-(1-D-ribitylamino)uracil. 5-Amino-6-(5'-phospho-D-ribitylamino)uracil + H2O <=> 5-Amino-6-(1-D-ribitylamino)uracil + Orthophosphate (R07280, EC 3.1.3.104). Catalysed by FMN hydrolase / 5-amino-6-(5-phospho-D-ribitylamino)uracil phosphatase: KSE_40800.
(5) New starting compound: D-Ribulose 5-phosphate <=> L-3,4-Dihydroxybutan-2-one 4-phosphate. D-Ribulose 5-phosphate <=> L-3,4-Dihydroxybutan-2-one 4-phosphate + Formate (R07281, EC 4.1.99.12). Catalysed by 3,4-dihydroxy 2-butanone 4-phosphate synthase / GTP cyclohydrolase II: ribB_ribA1.
(6) 5-Amino-6-(1-D-ribitylamino)uracil + L-3,4-Dihydroxybutan-2-one 4-phosphate <=> 6,7-Dimethyl-8-(D-ribityl)lumazine. 5-Amino-6-(1-D-ribitylamino)uracil + L-3,4-Dihydroxybutan-2-one 4-phosphate <=> 6,7-Dimethyl-8-(D-ribityl)lumazine + 2 H2O + Orthophosphate (R04457, EC 2.5.1.78). Catalysed by 6,7-dimethyl-8-ribityllumazine synthase: ribH (KSE_11590).
(7) 6,7-Dimethyl-8-(D-ribityl)lumazine <=> Riboflavin. 2 6,7-Dimethyl-8-(D-ribityl)lumazine <=> Riboflavin + 5-Amino-6-(1-D-ribitylamino)uracil (R00066, EC 2.5.1.9). Catalysed by riboflavin synthase: ribE (KSE_11620).
(8) Riboflavin <=> FMN. ATP + Riboflavin <=> ADP + FMN (R00549, EC 2.7.1.26). Catalysed by riboflavin kinase: KSE_14970; riboflavin kinase / FMN adenylyltransferase: ribF (KSE_53160).
(9) FMN <=> FAD. ATP + FMN <=> Diphosphate + FAD (R00161, EC 2.7.7.2). Catalysed by riboflavin kinase / FMN adenylyltransferase: ribF.

C5 isoprenoid biosynthesis, non-mevalonate pathway (module M00096, complete in this genome):
(1) D-Glyceraldehyde 3-phosphate + Pyruvate <=> 1-Deoxy-D-xylulose 5-phosphate. Pyruvate + D-Glyceraldehyde 3-phosphate <=> 1-Deoxy-D-xylulose 5-phosphate + CO2 (R05636, EC 2.2.1.7). Catalysed by 1-deoxy-D-xylulose-5-phosphate synthase: dxs1 (KSE_17560), dxs2 (KSE_55030).
(2) 1-Deoxy-D-xylulose 5-phosphate <=> 2-C-Methyl-D-erythritol 4-phosphate. 2-C-Methyl-D-erythritol 4-phosphate + NADP+ <=> 1-Deoxy-D-xylulose 5-phosphate + NADPH + H+ (R05688, EC 1.1.1.267). Catalysed by 1-deoxy-D-xylulose-5-phosphate reductoisomerase: dxr (KSE_52970).
(3) 2-C-Methyl-D-erythritol 4-phosphate <=> 4-(Cytidine 5'-diphospho)-2-C-methyl-D-erythritol. 2-C-Methyl-D-erythritol 4-phosphate + CTP <=> 4-(Cytidine 5'-diphospho)-2-C-methyl-D-erythritol + Diphosphate (R05633, EC 2.7.7.60). Catalysed by 2-C-methyl-D-erythritol 4-phosphate cytidylyltransferase: ispD (KSE_34480).
(4) 4-(Cytidine 5'-diphospho)-2-C-methyl-D-erythritol <=> 2-Phospho-4-(cytidine 5'-diphospho)-2-C-methyl-D-erythritol. 4-(Cytidine 5'-diphospho)-2-C-methyl-D-erythritol + ATP <=> 2-Phospho-4-(cytidine 5'-diphospho)-2-C-methyl-D-erythritol + ADP (R05634, EC 2.7.1.148). Catalysed by 4-diphosphocytidyl-2-C-methyl-D-erythritol kinase: ispE (KSE_46270).
(5) 2-Phospho-4-(cytidine 5'-diphospho)-2-C-methyl-D-erythritol <=> 2-C-Methyl-D-erythritol 2,4-cyclodiphosphate. 2-Phospho-4-(cytidine 5'-diphospho)-2-C-methyl-D-erythritol <=> 2-C-Methyl-D-erythritol 2,4-cyclodiphosphate + CMP (R05637, EC 4.6.1.12). Catalysed by 2-C-methyl-D-erythritol 2,4-cyclodiphosphate synthase: ispF (KSE_34470).
(6) 2-C-Methyl-D-erythritol 2,4-cyclodiphosphate <=> 1-Hydroxy-2-methyl-2-butenyl 4-diphosphate. 2-C-Methyl-D-erythritol 2,4-cyclodiphosphate + 2 Reduced ferredoxin <=> 1-Hydroxy-2-methyl-2-butenyl 4-diphosphate + H2O + 2 Oxidized ferredoxin (R08689, EC 1.17.7.1). Catalysed by (E)-4-hydroxy-3-methylbut-2-enyl-diphosphate synthase: ispG (KSE_52990). Alternatively: 1-Hydroxy-2-methyl-2-butenyl 4-diphosphate + H2O + Oxidized flavodoxin <=> 2-C-Methyl-D-erythritol 2,4-cyclodiphosphate + Reduced flavodoxin (R10859, EC 1.17.7.3). Catalysed by (E)-4-hydroxy-3-methylbut-2-enyl-diphosphate synthase: ispG.
(7) 1-Hydroxy-2-methyl-2-butenyl 4-diphosphate <=> Isopentenyl diphosphate. 1-Hydroxy-2-methyl-2-butenyl 4-diphosphate + 2 Reduced ferredoxin + 2 H+ <=> Isopentenyl diphosphate + 2 Oxidized ferredoxin + H2O (R05884, EC 1.17.7.4). Catalysed by 4-hydroxy-3-methylbut-2-en-1-yl diphosphate reductase: KSE_00490t, KSE_09180, ispH (KSE_47910), KSE_58040, KSE_73050, KSE_76250t.
(8) Isopentenyl diphosphate <=> Dimethylallyl diphosphate (R01123, EC 5.3.3.2). Catalysed by isopentenyl-diphosphate Delta-isomerase: idi (KSE_17700).

Siroheme biosynthesis, glutamyl-tRNA => siroheme (module M00846, complete in this genome):
(1) L-Glutamyl-tRNA(Glu) <=> (S)-4-Amino-5-oxopentanoate. Reaction R04109 (hemA), as in step 2 of module M00121.
(2) (S)-4-Amino-5-oxopentanoate <=> 5-Aminolevulinate. Reaction R02272 (hemL), as in step 3 of module M00121.
(3) 5-Aminolevulinate <=> Porphobilinogen. Reaction R00036 (hemB), as in step 4 of module M00121.
(4) Porphobilinogen <=> Hydroxymethylbilane. Reaction R00084 (hemC3, hemC2, hemC1), as in step 5 of module M00121.
(5) Hydroxymethylbilane <=> Uroporphyrinogen III. Reaction R03165 (KSE_28830, cobA_hemD), as in step 6 of module M00121.
(6) Uroporphyrinogen III <=> Precorrin 2. 2 S-Adenosyl-L-methionine + Uroporphyrinogen III <=> 2 S-Adenosyl-L-homocysteine + Precorrin 2 (R03194, EC 2.1.1.107). Catalysed by uroporphyrin-III C-methyltransferase / precorrin-2 dehydrogenase / sirohydrochlorin ferrochelatase: cysG (KSE_14760); uroporphyrinogen III methyltransferase / synthase: cobA_hemD.
(7) Precorrin 2 <=> Sirohydrochlorin. Precorrin 2 + NAD+ <=> Sirohydrochlorin + NADH + H+ (R03947, EC 1.3.1.76). Catalysed by uroporphyrin-III C-methyltransferase / precorrin-2 dehydrogenase / sirohydrochlorin ferrochelatase: cysG.
(8) Sirohydrochlorin <=> Siroheme. Siroheme + 2 H+ <=> Fe2+ + Sirohydrochlorin (R02864, EC 4.99.1.4). Catalysed by uroporphyrin-III C-methyltransferase / precorrin-2 dehydrogenase / sirohydrochlorin ferrochelatase: cysG.

Tryptophan biosynthesis, chorismate => tryptophan (module M00023, complete in this genome):
(1) Chorismate <=> Anthranilate. Chorismate + Ammonia <=> Anthranilate + Pyruvate + H2O (R00985, EC 4.1.3.27). Catalysed by anthranilate synthase component I: trpE (KSE_20550), pabB1 (KSE_70660); anthranilate synthase component II: pabA (KSE_70670). Alternatively: Chorismate + L-Glutamine <=> Anthranilate + Pyruvate + L-Glutamate (R00986, EC 4.1.3.27). Catalysed by anthranilate synthase component I: trpE, pabB1; anthranilate synthase component II: pabA.
(2) Anthranilate <=> N-(5-Phospho-D-ribosyl)anthranilate. N-(5-Phospho-D-ribosyl)anthranilate + Diphosphate <=> Anthranilate + 5-Phospho-alpha-D-ribose 1-diphosphate (R01073, EC 2.4.2.18). Catalysed by anthranilate phosphoribosyltransferase: trpD1 (KSE_21830), trpD2 (KSE_70690).
(3) N-(5-Phospho-D-ribosyl)anthranilate <=> 1-(2-Carboxyphenylamino)-1-deoxy-D-ribulose 5-phosphate (R03509, EC 5.3.1.24). Catalysed by phosphoribosyl isomerase A: hisA_trpF.
(4) 1-(2-Carboxyphenylamino)-1-deoxy-D-ribulose 5-phosphate <=> Indoleglycerol phosphate. 1-(2-Carboxyphenylamino)-1-deoxy-D-ribulose 5-phosphate <=> Indoleglycerol phosphate + CO2 + H2O (R03508, EC 4.1.1.48). Catalysed by indole-3-glycerol phosphate synthase: trpC (KSE_20510).
(5) Indoleglycerol phosphate <=> L-Tryptophan. L-Serine + Indoleglycerol phosphate <=> L-Tryptophan + D-Glyceraldehyde 3-phosphate + H2O (R02722, EC 4.2.1.20). Catalysed by tryptophan synthase alpha chain: trpA (KSE_20490); tryptophan synthase beta chain: trpB1 (KSE_20500); tryptophan synthase beta chain: trpB3 (KSE_16780), trpB2 (KSE_40060).

Threonine biosynthesis, aspartate => homoserine => threonine (module M00018, complete in this genome):
(1) L-Aspartate <=> 4-Phospho-L-aspartate. ATP + L-Aspartate <=> ADP + 4-Phospho-L-aspartate (R00480, EC 2.7.2.4). Catalysed by aspartate kinase: ask (KSE_36640).
(2) 4-Phospho-L-aspartate <=> L-Aspartate 4-semialdehyde. L-Aspartate 4-semialdehyde + Orthophosphate + NADP+ <=> 4-Phospho-L-aspartate + NADPH + H+ (R02291, EC 1.2.1.11). Catalysed by aspartate-semialdehyde dehydrogenase: asd (KSE_20800).
(3) L-Aspartate 4-semialdehyde <=> L-Homoserine. L-Homoserine + NAD+ <=> L-Aspartate 4-semialdehyde + NADH + H+ (R01773, EC 1.1.1.3). Catalysed by homoserine dehydrogenase: hom (KSE_50000). Alternatively: L-Homoserine + NADP+ <=> L-Aspartate 4-semialdehyde + NADPH + H+ (R01775, EC 1.1.1.3). Catalysed by homoserine dehydrogenase: hom.
(4) L-Homoserine <=> O-Phospho-L-homoserine. ATP + L-Homoserine <=> ADP + O-Phospho-L-homoserine (R01771, EC 2.7.1.39). Catalysed by homoserine kinase: thrB (KSE_50020).
(5) O-Phospho-L-homoserine <=> L-Threonine. O-Phospho-L-homoserine + H2O <=> L-Threonine + Orthophosphate (R01466, EC 4.2.3.1). Catalysed by threonine synthase: thrC2 (KSE_44080), thrC1 (KSE_50010).

Ornithine-ammonia cycle (module M00978, complete in this genome):
(1) Ammonia <=> L-Glutamine. ATP + L-Glutamate + Ammonia <=> ADP + Orthophosphate + L-Glutamine (R00253, EC 6.3.1.2). Catalysed by glutamine synthetase: glnA3 (KSE_04110), glnA1 (KSE_22320), glnA2 (KSE_23450), glnII (KSE_56110), KSE_56570.
(2) L-Glutamine <=> Carbamoyl phosphate. 2 ATP + L-Glutamine + HCO3- + H2O <=> 2 ADP + Orthophosphate + L-Glutamate + Carbamoyl phosphate (R00575, EC 6.3.5.5). Catalysed by carbamoyl-phosphate synthase large subunit: KSE_08120, carB (KSE_13900); carbamoyl-phosphate synthase small subunit: carA (KSE_13910).
(3) Carbamoyl phosphate <=> L-Citrulline. Carbamoyl phosphate + L-Ornithine <=> Orthophosphate + L-Citrulline (R01398, EC 2.1.3.3). Catalysed by ornithine carbamoyltransferase: argF (KSE_26480).
(4) L-Citrulline <=> N-(L-Arginino)succinate. ATP + L-Citrulline + L-Aspartate <=> AMP + Diphosphate + N-(L-Arginino)succinate (R01954, EC 6.3.4.5). Catalysed by argininosuccinate synthase: argG (KSE_14860).
(5) N-(L-Arginino)succinate <=> L-Arginine. N-(L-Arginino)succinate <=> Fumarate + L-Arginine (R01086, EC 4.3.2.1). Catalysed by argininosuccinate lyase: argH (KSE_14850).
(6) L-Arginine <=> CO2 + Ammonia. L-Arginine + 2 H2O <=> L-Ornithine + CO2 + 2 Ammonia (R13308, EC 3.5.3.27). Catalysed by arginine dihydrolase: KSE_07370, KSE_17770.

Pantothenate biosynthesis, valine/L-aspartate => pantothenate (module M00119, complete in this genome):
(1) L-Valine <=> 3-Methyl-2-oxobutanoic acid. Reaction R01214 (KSE_14640, ilvE2, ilvE1), as in step 5 of module M00019.
(2) 3-Methyl-2-oxobutanoic acid <=> 2-Dehydropantoate. 5,10-Methylenetetrahydrofolate + 3-Methyl-2-oxobutanoic acid + H2O <=> Tetrahydrofolate + 2-Dehydropantoate (R01226, EC 2.1.2.11). Catalysed by 3-methyl-2-oxobutanoate hydroxymethyltransferase: panB (KSE_23520).
(3) 2-Dehydropantoate <=> (R)-Pantoate. (R)-Pantoate + NADP+ <=> 2-Dehydropantoate + NADPH + H+ (R02472, EC 1.1.1.169). Catalysed by 2-dehydropantoate 2-reductase: panE (KSE_02720), KSE_15110.
(4) New starting compound: L-Aspartate <=> beta-Alanine. L-Aspartate <=> beta-Alanine + CO2 (R00489, EC 4.1.1.11, 4.1.1.15). Catalysed by aspartate 1-decarboxylase: panD1 (KSE_34000), panD2 (KSE_70480); glutamate decarboxylase: KSE_25120.
(5) (R)-Pantoate + beta-Alanine <=> Pantothenate. ATP + (R)-Pantoate + beta-Alanine <=> AMP + Diphosphate + Pantothenate (R02473, EC 6.3.2.1). Catalysed by pantoate--beta-alanine ligase: panC2 (KSE_01480), panC1 (KSE_33990).

Leucine biosynthesis, 2-oxoisovalerate => 2-oxoisocaproate (module M00432, complete in this genome):
(1) 3-Methyl-2-oxobutanoic acid + Acetyl-CoA <=> alpha-Isopropylmalate. alpha-Isopropylmalate + CoA <=> Acetyl-CoA + 3-Methyl-2-oxobutanoic acid + H2O (R01213, EC 2.3.3.13). Catalysed by 2-isopropylmalate synthase: leuA (KSE_25470), KSE_51270.
(2) alpha-Isopropylmalate <=> (2R,3S)-3-Isopropylmalate. alpha-Isopropylmalate <=> 2-Isopropylmaleate + H2O (R03968, EC 4.2.1.33). Catalysed by 3-isopropylmalate/(R)-2-methylmalate dehydratase large subunit: leuC (KSE_51400); 3-isopropylmalate/(R)-2-methylmalate dehydratase small subunit: leuD (KSE_51410). Then: (2R,3S)-3-Isopropylmalate <=> 2-Isopropylmaleate + H2O (R04001, EC 4.2.1.33). Catalysed by 3-isopropylmalate/(R)-2-methylmalate dehydratase large subunit: leuC; 3-isopropylmalate/(R)-2-methylmalate dehydratase small subunit: leuD.
(3) (2R,3S)-3-Isopropylmalate => 4-Methyl-2-oxopentanoate. (2R,3S)-3-Isopropylmalate + NAD+ <=> (2S)-2-Isopropyl-3-oxosuccinate + NADH + H+ (R04426, EC 1.1.1.85). Catalysed by 3-isopropylmalate dehydrogenase: leuB (KSE_51240). Then: 4-Methyl-2-oxopentanoate + CO2 <=> (2S)-2-Isopropyl-3-oxosuccinate (R01652). Non-enzymatic.

dTDP-L-Rha biosynthesis, Glc-1P => dTDP-L-Rha (module M00793, complete in this genome):
(1) D-Glucose 1-phosphate <=> dTDP-glucose. dTTP + D-Glucose 1-phosphate <=> Diphosphate + dTDP-glucose (R02328, EC 2.7.7.24). Catalysed by glucose-1-phosphate thymidylyltransferase: rmlA2 (KSE_18070), rmlA1 (KSE_31780).
(2) dTDP-glucose <=> dTDP-4-oxo-6-deoxy-D-glucose. dTDP-glucose <=> dTDP-4-oxo-6-deoxy-D-glucose + H2O (R06513, EC 4.2.1.46). Catalysed by dTDP-glucose 4,6-dehydratase: rmlB2 (KSE_18080), rmlB1 (KSE_31770), KSE_34850.
(3) dTDP-4-oxo-6-deoxy-D-glucose <=> dTDP-4-dehydro-beta-L-rhamnose (R06514, EC 5.1.3.13). Catalysed by dTDP-4-dehydrorhamnose 3,5-epimerase: rmlC (KSE_31790).
(4) dTDP-4-dehydro-beta-L-rhamnose <=> dTDP-L-rhamnose. dTDP-L-rhamnose + NADP+ <=> dTDP-4-dehydro-beta-L-rhamnose + NADPH + H+ (R02777, EC 1.1.1.133). Catalysed by dTDP-4-dehydrorhamnose reductase: rmlD (KSE_31760).

C10-C20 isoprenoid biosynthesis, bacteria (module M00364, complete in this genome):
(1) Dimethylallyl diphosphate + Isopentenyl diphosphate <=> Geranyl diphosphate. Dimethylallyl diphosphate + Isopentenyl diphosphate <=> Diphosphate + Geranyl diphosphate (R01658, EC 2.5.1.1). Catalysed by geranylgeranyl diphosphate synthase, type I: KSE_17600, KSE_21430, KSE_34320.
(2) Geranyl diphosphate + Isopentenyl diphosphate <=> trans,trans-Farnesyl diphosphate. Geranyl diphosphate + Isopentenyl diphosphate <=> Diphosphate + trans,trans-Farnesyl diphosphate (R02003, EC 2.5.1.10). Catalysed by geranylgeranyl diphosphate synthase, type I: KSE_17600, KSE_21430, KSE_34320.
(3) trans,trans-Farnesyl diphosphate + Isopentenyl diphosphate <=> Geranylgeranyl diphosphate. trans,trans-Farnesyl diphosphate + Isopentenyl diphosphate <=> Diphosphate + Geranylgeranyl diphosphate (R02061, EC 2.5.1.29). Catalysed by geranylgeranyl diphosphate synthase, type I: KSE_17600, KSE_21430, KSE_34320.

Cysteine biosynthesis, serine => cysteine (module M00021, complete in this genome):
(1) L-Serine <=> O-Acetyl-L-serine. L-Serine + Acetyl-CoA <=> O-Acetyl-L-serine + CoA (R00586, EC 2.3.1.30). Catalysed by serine O-acetyltransferase: KSE_29550, cysE (KSE_59210).
(2) O-Acetyl-L-serine + Hydrogen sulfide <=> L-Cysteine. O-Acetyl-L-serine + Hydrogen sulfide <=> L-Cysteine + Acetate (R00897, EC 2.5.1.47). Catalysed by cysteine synthase: KSE_16580, cysK (KSE_59180).

Lysine biosynthesis, DAP aminotransferase pathway, aspartate => lysine (module M00527, partly present):
(1) L-Aspartate <=> 4-Phospho-L-aspartate. Reaction R00480 (ask), as in step 1 of module M00018.
(2) 4-Phospho-L-aspartate <=> L-Aspartate 4-semialdehyde. Reaction R02291 (asd), as in step 2 of module M00018.
(3) L-Aspartate 4-semialdehyde <=> (2S,4S)-4-Hydroxy-2,3,4,5-tetrahydrodipicolinate. L-Aspartate 4-semialdehyde + Pyruvate <=> (2S,4S)-4-Hydroxy-2,3,4,5-tetrahydrodipicolinate + H2O (R10147, EC 4.3.3.7). Catalysed by 4-hydroxy-tetrahydrodipicolinate synthase: dapA4 (KSE_10180), dapA3 (KSE_20810), dapA1 (KSE_53340), dapA2 (KSE_60280).
(4) (2S,4S)-4-Hydroxy-2,3,4,5-tetrahydrodipicolinate <=> 2,3,4,5-Tetrahydrodipicolinate. 2,3,4,5-Tetrahydrodipicolinate + NAD+ + H2O <=> (2S,4S)-4-Hydroxy-2,3,4,5-tetrahydrodipicolinate + NADH + H+ (R04198, EC 1.17.1.8). Catalysed by 4-hydroxy-tetrahydrodipicolinate reductase: dapB (KSE_53310). Alternatively: 2,3,4,5-Tetrahydrodipicolinate + NADP+ + H2O <=> (2S,4S)-4-Hydroxy-2,3,4,5-tetrahydrodipicolinate + NADPH + H+ (R04199, EC 1.17.1.8). Catalysed by 4-hydroxy-tetrahydrodipicolinate reductase: dapB.
(5) 2,3,4,5-Tetrahydrodipicolinate <=> LL-2,6-Diaminoheptanedioate. Reaction R07613. No gene is listed for this step.
(6) LL-2,6-Diaminoheptanedioate <=> meso-2,6-Diaminoheptanedioate (R02735, EC 5.1.1.7). Catalysed by diaminopimelate epimerase: dapF2 (KSE_32600), dapF3 (KSE_32630), dapF1 (KSE_53750).
(7) meso-2,6-Diaminoheptanedioate <=> L-Lysine. meso-2,6-Diaminoheptanedioate <=> L-Lysine + CO2 (R00451, EC 4.1.1.20). Catalysed by diaminopimelate decarboxylase: lysA2 (KSE_12280), KSE_12700, KSE_16840, lysA1 (KSE_49990), KSE_65870.

Shikimate pathway, phosphoenolpyruvate + erythrose-4P => chorismate (module M00022, partly present):
(1) Phosphoenolpyruvate + D-Erythrose 4-phosphate <=> 2-Dehydro-3-deoxy-D-arabino-heptonate 7-phosphate. Phosphoenolpyruvate + D-Erythrose 4-phosphate + H2O <=> 2-Dehydro-3-deoxy-D-arabino-heptonate 7-phosphate + Orthophosphate (R01826, EC 2.5.1.54). Catalysed by 3-deoxy-7-phosphoheptulonate synthase: KSE_18050, aroH (KSE_21560), KSE_58320, KSE_59050.
(2) 2-Dehydro-3-deoxy-D-arabino-heptonate 7-phosphate <=> 3-Dehydroquinate. 2-Dehydro-3-deoxy-D-arabino-heptonate 7-phosphate <=> 3-Dehydroquinate + Orthophosphate (R03083, EC 4.2.3.4). Catalysed by 3-dehydroquinate synthase: aroB (KSE_14130).
(3) 3-Dehydroquinate <=> 3-Dehydroshikimate. 3-Dehydroquinate <=> 3-Dehydroshikimate + H2O (R03084, EC 4.2.1.10). Catalysed by 3-dehydroquinate dehydratase II: aroQ (KSE_14120).
(4) 3-Dehydroshikimate <=> Shikimate. Reaction R02413. No gene is listed for this step.
(5) Shikimate <=> Shikimate 3-phosphate. ATP + Shikimate <=> ADP + Shikimate 3-phosphate (R02412, EC 2.7.1.71). Catalysed by shikimate kinase: aroK (KSE_14140).
(6) Shikimate 3-phosphate <=> 5-O-(1-Carboxyvinyl)-3-phosphoshikimate. Phosphoenolpyruvate + Shikimate 3-phosphate <=> Orthophosphate + 5-O-(1-Carboxyvinyl)-3-phosphoshikimate (R03460, EC 2.5.1.19). Catalysed by 3-phosphoshikimate 1-carboxyvinyltransferase: aroA1 (KSE_19030), aroA2 (KSE_49160).
(7) 5-O-(1-Carboxyvinyl)-3-phosphoshikimate <=> Chorismate. 5-O-(1-Carboxyvinyl)-3-phosphoshikimate <=> Chorismate + Orthophosphate (R01714, EC 4.2.3.5). Catalysed by chorismate synthase: aroC1 (KSE_14150), aroC2 (KSE_58260).

Glyoxylate cycle (module M00012, partly present):
(1) Acetyl-CoA + Oxaloacetate <=> Citrate. Citrate + CoA <=> Acetyl-CoA + H2O + Oxaloacetate (R00351, EC 2.3.3.1). Catalysed by citrate synthase: citA2 (KSE_44690), citA1 (KSE_54440).
(2) Citrate <=> cis-Aconitate. Citrate <=> cis-Aconitate + H2O (R01325, EC 4.2.1.3). Catalysed by aconitate hydratase A / 2-methylisocitrate dehydratase: acnA (KSE_26430).
(3) cis-Aconitate <=> Isocitrate. Isocitrate <=> cis-Aconitate + H2O (R01900, EC 4.2.1.3). Catalysed by aconitate hydratase A / 2-methylisocitrate dehydratase: acnA.
(4) Isocitrate <=> Glyoxylate. Reaction R00479. No gene is listed for this step.
(5) Acetyl-CoA + Glyoxylate <=> (S)-Malate. (S)-Malate + CoA <=> Acetyl-CoA + H2O + Glyoxylate (R00472, EC 2.3.3.9). Catalysed by malate synthase: aceB (KSE_63290).
(6) (S)-Malate <=> Oxaloacetate. (S)-Malate + NAD+ <=> Oxaloacetate + NADH + H+ (R00342, EC 1.1.1.37). Catalysed by malate dehydrogenase: mdh (KSE_30550).

Trehalose biosynthesis, D-glucose-1P => trehalose (module M00565, partly present):
(1) D-Glucose 1-phosphate <=> ADP-glucose. Reaction R00948. No gene is listed for this step.
(2) ADP-glucose <=> Amylose. Reaction R02421. No gene is listed for this step.
(3) Amylose <=> Starch (R02110, EC 2.4.1.18). Catalysed by 1,4-alpha-glucan branching enzyme: glgB (KSE_50660).
(4) Starch <=> Maltodextrin. Starch + n H2O <=> (n+1) Maltodextrin (R11261, EC 3.2.1.68). Catalysed by isoamylase: KSE_00960t, glgX (KSE_20060), KSE_50810, KSE_75780t.
(5) Maltodextrin <=> 1-alpha-D-[(1->4)-alpha-D-Glucosyl](n-1)-alpha-D-glucopyranoside (R01824, EC 5.4.99.15). Catalysed by (1->4)-alpha-D-glucan 1-alpha-D-glucosylmutase: treY (KSE_20080).
(6) 1-alpha-D-[(1->4)-alpha-D-Glucosyl](n-1)-alpha-D-glucopyranoside <=> alpha,alpha-Trehalose. 1-alpha-D-[(1->4)-alpha-D-Glucosyl](n-1)-alpha-D-glucopyranoside + H2O <=> alpha,alpha-Trehalose + Maltodextrin (R11256, EC 3.2.1.141). Catalysed by maltooligosyltrehalose trehalohydrolase: treZ (KSE_20090).

Phenylalanine biosynthesis, chorismate => phenylpyruvate => phenylalanine (module M00024, partly present):
(1) Chorismate <=> Prephenate (R01715, EC 5.4.99.5). Catalysed by chorismate mutase: KSE_27830.
(2) Prephenate <=> Phenylpyruvate. Prephenate <=> Phenylpyruvate + H2O + CO2 (R01373, EC 4.2.1.51). Catalysed by prephenate dehydratase: pheA (KSE_40980).
(3) Phenylpyruvate <=> L-Phenylalanine. L-Phenylalanine + 2-Oxoglutarate <=> Phenylpyruvate + L-Glutamate (R00694, EC 2.6.1.1, 2.6.1.9). Catalysed by aspartate aminotransferase: aspC (KSE_32080); histidinol-phosphate aminotransferase: hisC, pat, cobC.

Ergothioneine biosynthesis, bacteria, histidine => ergothioneine (module M01062, partly present):
(1) L-Glutamate + L-Cysteine => gamma-L-Glutamyl-L-cysteine. ATP + L-Glutamate + L-Cysteine <=> ADP + Orthophosphate + gamma-L-Glutamyl-L-cysteine (R00894, EC 6.3.2.2). Catalysed by glutamate---cysteine ligase: gshA (KSE_64570).
(2) New starting compound: L-Histidine => Hercynine. L-Histidine + 3 S-Adenosyl-L-methionine + H+ <=> Hercynine + 3 S-Adenosyl-L-homocysteine (R01169, EC 2.1.1.44). Catalysed by L-histidine Nalpha-methyltransferase: KSE_64540.
(3) gamma-L-Glutamyl-L-cysteine + Hercynine => gamma-L-Glutamyl-S-(hercyn-2-yl)-L-cysteine S-oxide. Hercynine + gamma-L-Glutamyl-L-cysteine + Oxygen <=> gamma-L-Glutamyl-S-(hercyn-2-yl)-L-cysteine S-oxide + H2O (R11013, EC 1.14.99.50). Catalysed by gamma-glutamyl hercynylcysteine S-oxide synthase: KSE_64560.
(4) gamma-L-Glutamyl-S-(hercyn-2-yl)-L-cysteine S-oxide => S-(Hercyn-2-yl)-L-cysteine S-oxide. gamma-L-Glutamyl-S-(hercyn-2-yl)-L-cysteine S-oxide + H2O <=> S-(Hercyn-2-yl)-L-cysteine S-oxide + L-Glutamate (R11021, EC 3.5.1.118). Catalysed by gamma-glutamyl hercynylcysteine S-oxide hydrolase: KSE_64550.
(5) S-(Hercyn-2-yl)-L-cysteine S-oxide => Ergothioneine. Reaction R11023. No gene is listed for this step.

Further reactions:
Malonyl-CoA <=> 3,5,7,9,11,13,15-Heptaoxo-hexadecanoyl-[acp]. 8 Malonyl-CoA + Acyl-carrier protein <=> 3,5,7,9,11,13,15-Heptaoxo-hexadecanoyl-[acp] + 8 CO2 + 8 CoA (R09258, EC 2.3.1.-). Catalysed by minimal PKS acyl carrier protein: KSE_58090.
